CoA synthesis in Salmonella enterica subsp enterica serovar Enteritidis str 561362 1 1
Subsystem of AGORA2 Salmonella enterica subsp enterica serovar Enteritidis str 561362 1 1, a genome-scale metabolic model of Salmonella enterica subsp enterica serovar Enteritidis str 561362 1 1, version 2.01. It holds 12 reactions and 11 genes.

1. 3-methyl-2-oxobutanoate hydroxymethyltransferase (MOHMT), EC 2.1.2.11
   3-methyl-2-oxobutanoate + H2O + 5,10-Methylenetetrahydrofolate → 2-Dehydropantoate + 5,6,7,8-Tetrahydrofolate  (cytosol)
   Genes: 984217.3.320.peg

2. 2-dehydropantoate 2-reductase (DPR), EC 1.1.1.169
   2-Dehydropantoate + H+ + NADPH → NADP+ + (R)-Pantoate  (cytosol)
   Genes: 984217.3.1688.peg or 984217.3.4556.peg

3. pantothenate synthase (PANTS), EC 6.3.2.1
   beta-alanine + ATP + (R)-Pantoate → AMP + H+ + (R)-Pantothenate + Diphosphate  (cytosol)
   Genes: 984217.3.321.peg

4. Pantothenate Kinase (PNTK), EC 2.7.1.33
   ATP + (R)-Pantothenate → D-4-Phosphopantothenate + ADP + H+  (cytosol)
   Genes: 984217.3.1887_7.peg

5. Phosphopantothenate-Cysteine Ligase (PPNCL3), EC 6.3.2.-, 6.3.2.5
   D-4-Phosphopantothenate + ATP + L-cysteine → N-((R)-4-Phosphopantothenoyl)-L-cysteine + AMP + H+ + Diphosphate  (cytosol)
   Genes: SEEE6211_RS38240

6. Phosphopantothenoylcysteine Decarboxylase (PPCDC), EC 4.1.1.36
   N-((R)-4-Phosphopantothenoyl)-L-cysteine + H+ → CO2 + Pantetheine 4-phosphate  (cytosol)
   Genes: 984217.3.2952.peg

7. Phosphopantetheine Adenylyltransferase (Ec 2.7.7.3) (PTPAT)
   ATP + H+ + Pantetheine 4-phosphate → Dephospho-CoA + Diphosphate  (cytosol)
   Genes: 984217.3.2957_15.peg

8. Dephospho Coenzyme A Kinase (DPCOAK), EC 2.7.1.24
   ATP + Dephospho-CoA → ADP + CoA + H+  (cytosol)
   Genes: 984217.3.369_12.peg

9. ATP:Pantothenate 4-Phosphotransferase (r0578), EC 2.7.1.33
   ATP + pantetheine ⇌ ADP + H+ + Pantetheine 4-phosphate  (cytosol)
   Genes: 984217.3.1887_7.peg

10. (R)-4-Phosphopantothenate:L-Cysteine Ligase Ec:6.3.2.5 (r0671)
   D-4-Phosphopantothenate + CTP + L-cysteine → N-((R)-4-Phosphopantothenoyl)-L-cysteine + CMP + H+ + Diphosphate  (cytosol)
   Genes: 984217.3.2952.peg

11. acyl-carrier protein synthase (ACPS1), EC 2.7.8.7
   apoprotein + CoA → acyl carrier protein + H+ + adenosine 3,5-bismonophosphate(4-)  (cytosol)
   Genes: SEEE6211_RS32310

12. [acyl-carrier-protein] phosphodiesterase (ACPpds), EC 3.1.4.14
   acyl carrier protein + H2O → apoprotein + H+ + Pantetheine 4-phosphate  (cytosol)
   Genes: SEEE6211_RS45815